One subsystem of UTI89 (AuReMe/MeneVal), a genome-scale metabolic model of an organism or community that the file does not name: 6 reactions and 8 genes.

1. glutamyl-tRNA synthetase
   ATP + a tRNAglu + L-glutamate → an L-glutamyl-[tRNAGlu] + diphosphate + AMP  (cytosol)
   Genes: (UTI89_C0684) or (UTI89_C2731) or (UTI89_C0158)

2. glutamyl-tRNA reductase
   an L-glutamyl-[tRNAGlu] + NADPH + H+ → (S)-4-amino-5-oxopentanoate + NADP+ + a tRNAglu  (cytosol)
   Genes: UTI89_C1404

3. glutamate-1-semialdehyde 2,1-aminomutase
   (S)-4-amino-5-oxopentanoate → 5-aminolevulinate  (cytosol)
   Genes: UTI89_C0170

4. delta-aminolevulinic acid dehydratase
   2 5-aminolevulinate → 2 H2O + H+ + porphobilinogen  (cytosol)
   Genes: UTI89_C0388

5. porphobilinogen deaminase
   4 porphobilinogen + H2O → preuroporphyrinogen + 4 ammonium  (cytosol)
   Genes: UTI89_C4364

6. uroporphyrinogen-III synthase
   preuroporphyrinogen → H2O + uroporphyrinogen-III  (cytosol)
   Genes: UTI89_C4363

Genes: UTI89_C0684, UTI89_C2731, UTI89_C0158, UTI89_C1404, UTI89_C0170, UTI89_C4364, UTI89_C0388, UTI89_C4363

Subsystem: tetrapyrrole biosynthesis I (from glutamate)